Cardiolipin Biosynthesis CL(18:1(11Z)/16:0/18:2(9Z,12Z)/18:1(11Z)) (SMP0028437, PW029314)

Organism: Homo sapiens
Category: Metabolite Pathway / Metabolic

Summary
Cardiolipin (CL) is an important component of the inner mitochondrial membrane where it constitutes about 20% of the total lipid composition. It is essential for the optimal function of numerous enzymes that are involved in mitochondrial energy metabolism. (Wikipedia) Cardiolipin biosynthesis occurs mainly in the mitochondria, but there also exists an alternative synthesis route for CDP-diacylglycerol that takes place in the endoplasmic reticulum. This second route may supplement this pathway. All membrane-localized enzymes are coloured dark green in the image. First, dihydroxyacetone phosphate (or glycerone phosphate) from glycolysis is used by the cytosolic enzyme glycerol-3-phosphate dehydrogenase [NAD(+)] to synthesize sn-glycerol 3-phosphate. Second, the mitochondrial outer membrane enzyme glycerol-3-phosphate acyltransferase esterifies an acyl-group to the sn-1 position of sn-glycerol 3-phosphate to form 1-acyl-sn-glycerol 3-phosphate (lysophosphatidic acid or LPA). Third, the enzyme 1-acyl-sn-glycerol-3-phosphate acyltransferase converts LPA into phosphatidic acid (PA or 1,2-diacyl-sn-glycerol 3-phosphate) by esterifying an acyl-group to the sn-2 position of the glycerol backbone. PA is then transferred to the inner mitochondrial membrane to continue cardiolipin synthesis. Fourth, magnesium-dependent phosphatidate cytidylyltransferase catalyzes the conversion of PA into CDP-diacylglycerol. Fifth, CDP-diacylglycerol--glycerol-3-phosphate 3-phosphatidyltransferase synthesizes phosphatidylglycerophosphate (PGP). Sixth, phosphatidylglycerophosphatase and protein-tyrosine phosphatase dephosphorylates PGP to form phosphatidylglycerol (PG). Last, cardiolipin synthase catalyzes the synthesis of cardiolipin by transferring a phosphatidyl group from a second CDP-diacylglycerol to PG. It requires a divalent metal cation cofactor.

Proteins
Phosphatidate cytidylyltransferase 2 (CDS2, O95674); Cardiolipin synthase (CRLS1, Q9UJA2); CDP-diacylglycerol--glycerol-3-phosphate 3-phosphatidyltransferase, mitochondrial (PGS1, Q32NB8); Glycerol-3-phosphate acyltransferase 1, mitochondrial (GPAM, Q9HCL2); Glycerol-3-phosphate dehydrogenase [NAD(+)], cytoplasmic (GPD1, P21695); Phosphatidylglycerophosphatase and protein-tyrosine phosphatase 1 (PTPMT1, Q8WUK0); 1-acyl-sn-glycerol-3-phosphate acyltransferase epsilon (AGPAT5, Q9NUQ2)

Metabolites
CDP-DG(18:1(11Z)/16:0); CDP-DG(18:2(9Z,12Z)/18:1(11Z)); CL(18:1(11Z)/16:0/18:2(9Z,12Z)/18:1(11Z)); Coenzyme A; Cytidine monophosphate; Cytidine triphosphate; Dihydroxyacetone phosphate; Glycerol 3-phosphate; Hydrogen Ion; LPA(18:1(11Z)/0:0); NAD; NADH; PA(18:1(11Z)/16:0); PG(18:1(11Z)/16:0); PGP(18:1(11Z)/16:0); Palmityl-CoA; Phosphate; Pyrophosphate; Water; cis-Vaccenoyl-CoA

Reactions and transport
1. NADH + Dihydroxyacetone phosphate + Hydrogen Ion => NAD + Glycerol 3-phosphate; enzyme: Glycerol-3-phosphate dehydrogenase [NAD(+)], cytoplasmic (GPD1)
2. Glycerol 3-phosphate + cis-Vaccenoyl-CoA => Coenzyme A + LPA(18:1(11Z)/0:0); enzyme: Glycerol-3-phosphate acyltransferase 1, mitochondrial (GPAM)
3. Palmityl-CoA + LPA(18:1(11Z)/0:0) => Coenzyme A + PA(18:1(11Z)/16:0); enzyme: 1-acyl-sn-glycerol-3-phosphate acyltransferase epsilon (AGPAT5)
4. Cytidine triphosphate + PA(18:1(11Z)/16:0) => CDP-DG(18:1(11Z)/16:0) + Pyrophosphate; enzyme: Phosphatidate cytidylyltransferase 2 (CDS2); EC 2.7.7.41
5. CDP-DG(18:1(11Z)/16:0) + Glycerol 3-phosphate => Cytidine monophosphate + PGP(18:1(11Z)/16:0); enzyme: CDP-diacylglycerol--glycerol-3-phosphate 3-phosphatidyltransferase, mitochondrial (PGS1); EC 2.7.8.5
6. Water + PGP(18:1(11Z)/16:0) => PG(18:1(11Z)/16:0) + Phosphate; enzyme: Phosphatidylglycerophosphatase and protein-tyrosine phosphatase 1 (PTPMT1)
7. PG(18:1(11Z)/16:0) + CDP-DG(18:2(9Z,12Z)/18:1(11Z)) => Cytidine monophosphate + CL(18:1(11Z)/16:0/18:2(9Z,12Z)/18:1(11Z)); enzyme: Cardiolipin synthase (CRLS1)

Linked pathways
Glycolysis via Dihydroxyacetone phosphate

References
PMID 16678169, PMID 21173190, PMID 22409430, PMID 18238778, PMID 16460752, PMID 24549054, PMID 7772607, PMID 14702039, PMID 17974005